One subsystem of 592028.3 (emmamglass/ProbioticsAndWomensHealth), a genome-scale metabolic model of Dialister invisus DSM 15470: 13 reactions and 14 genes.
The model file names no subsystems; reactions are grouped by the subsystem or pathway that their identifiers have in BiGG, VMH, KEGG or MetaCyc, so a group may be only a fragment of its pathway.
Gene identifiers with a prefix, such as dho:Dia5BBH33_10730, appear to be sequence matches in KEGG and can belong to other species.

1. 2-Oxosuccinamate amidohydrolase, EC 3.5.1.-, 3.5.1.3
   2-Oxosuccinamate + H2O <=> NH3 + Oxaloacetate  (cytosol)
   Genes: dho:Dia5BBH33_10730 or dho:Dia5BBH33_04450

2. 2-Oxoglutaramate amidohydrolase, EC 3.5.1.-, 3.5.1.111, 3.5.1.3
   2-Oxoglutaramate + H2O <=> NH3 + 2-Oxoglutarate  (cytosol)
   Genes: dho:Dia5BBH33_10730 or dho:Dia5BBH33_04450

3. L-Glutamate:NAD+ oxidoreductase (deaminating), EC 1.4.1.2, 1.4.1.3, 1.4.1.4
   H2O + NAD + L-Glutamate <=> NH3 + NADH + 2-Oxoglutarate + H+  (cytosol)
   Genes: dho:Dia5BBH33_15310

4. Glutamate Dehydrogenase 2, EC 1.4.1.3, 1.4.1.4
   H2O + NADP + L-Glutamate <=> NADPH + NH3 + 2-Oxoglutarate + H+  (cytosol)
   Genes: dho:Dia5BBH33_15310 or fpe:Ferpe_2010 or bhl:Bache_1461

5. GOGAT, EC 1.4.1.13
   NADP + 2 L-Glutamate <=> NADPH + 2-Oxoglutarate + L-Glutamine + H+  (cytosol)
   Genes: fpe:Ferpe_2010 or bhl:Bache_1461

6. AS, EC 6.3.5.4
   H2O + ATP + L-Aspartate + L-Glutamine => PPi + AMP + L-Glutamate + 2 H+ + L-Asparagine  (cytosol)
   Genes: saq:Sare_1618

7. Glucosamine--Fructose-6-Phosphate Aminotransferase (Isomerizing), EC 2.6.1.16
   L-Glutamine + D-fructose-6-phosphate <=> L-Glutamate + D-Glucosamine phosphate  (cytosol)
   Genes: dho:Dia5BBH33_06630

8. Glutamate-Ammonia Ligase, EC 6.3.1.2
   ATP + NH3 + L-Glutamate => ADP + Phosphate + L-Glutamine + H+  (cytosol)
   Genes: dho:Dia5BBH33_06230

9. GLUN, EC 3.5.1.2, 3.5.1.38, 6.3.5.4
   H2O + L-Glutamine => NH3 + L-Glutamate  (cytosol)
   Genes: haxi:HAALTHF_04080n or dho:Dia5BBH33_11810 or dho:Dia5BBH33_11800

10. (S)-1-Pyrroline-5-Carboxylate:Nadp+ Oxidoreductase, EC 1.5.1.12
   2 H2O + NADP + 1-Pyrroline-5-carboxylate <=> NADPH + L-Glutamate + H+  (cytosol)

11. ASNN, EC 3.5.1.1, 3.5.1.38
   L-Asparagine + H2O => NH3 + L-Aspartate  (cytosol)
   Genes: dho:Dia5BBH33_13510

12. ARGSS, EC 6.3.4.5
   Citrulline + ATP + L-Aspartate => L-Argininosuccinate + PPi + AMP + 2 H+  (cytosol)
   Genes: dho:Dia5BBH33_14070

13. 2-(Nomega-L-arginino)succinate arginine-lyase (fumarate-forming), EC 4.3.2.1
   L-Argininosuccinate <=> L-Arginine + Fumarate  (cytosol)
   Genes: dho:Dia5BBH33_14060

Subsystem: Alanine, aspartate and glutamate metabolism